Ribosome - Janthinobacterium sp. 17J80-10
KEGG pathway jaj03010
Organism: Janthinobacterium sp. 17J80-10 (Prokaryotes > Bacteria > Betaproteobacteria > Janthinobacterium)
The steps and any description are KEGG's general ones. This genome's genes are matched to them by orthology.
Class: Genetic Information Processing > Translation

Genes
* EKL02_12475: 16S ribosomal RNA [K01977]
* EKL02_14315: 16S ribosomal RNA [K01977]
* EKL02_17330: 16S ribosomal RNA [K01977]
* EKL02_12460: 23S ribosomal RNA [K01980]
* EKL02_14300: 23S ribosomal RNA [K01980]
* EKL02_17315: 23S ribosomal RNA [K01980]
* rrf (EKL02_12455): 5S ribosomal RNA [K01985]
* rrf (EKL02_14295): 5S ribosomal RNA [K01985]
* rrf (EKL02_17310): 5S ribosomal RNA [K01985]
* EKL02_06300: 30S ribosomal protein S1 [K02945]
* rpsB (EKL02_10805): 30S ribosomal protein S2 [K02967]
* EKL02_17980: 30S ribosomal protein S3 [K02982]
* EKL02_17885: 30S ribosomal protein S4 [K02986]
* EKL02_17925: 30S ribosomal protein S5 [K02988]
* EKL02_13230: 30S ribosomal protein S6 [K02990]
* EKL02_18030: 30S ribosomal protein S7 [K02992]
* EKL02_17940: 30S ribosomal protein S8 [K02994]
* EKL02_17245: 30S ribosomal protein S9 [K02996]
* EKL02_18015: 30S ribosomal protein S10 [K02946]
* EKL02_17890: 30S ribosomal protein S11 [K02948]
* EKL02_18035: 30S ribosomal protein S12 [K02950]
* EKL02_17895: 30S ribosomal protein S13 [K02952]
* EKL02_17945: 30S ribosomal protein S14 [K02954]
* EKL02_11235: 30S ribosomal protein S15 [K02956]
* EKL02_06055: 30S ribosomal protein S16 [K02959]
* EKL02_17965: 30S ribosomal protein S17 [K02961]
* rpsR (EKL02_13220): 30S ribosomal protein S18 [K02963]
* EKL02_17990: 30S ribosomal protein S19 [K02965]
* EKL02_14645: 30S ribosomal protein S20 [K02968]
* EKL02_16180: 30S ribosomal protein S21 [K02970]
* EKL02_17995: 50S ribosomal protein L2 [K02886]
* EKL02_18010: 50S ribosomal protein L3 [K02906]
* EKL02_18005: 50S ribosomal protein L4 [K02926]
* EKL02_17950: 50S ribosomal protein L5 [K02931]
* EKL02_17935: 50S ribosomal protein L6 [K02933]
* EKL02_13215: 50S ribosomal protein L9 [K02939]
* EKL02_18050: 50S ribosomal protein L7/L12 [K02935]
* EKL02_17240: 50S ribosomal protein L13 [K02871]
* EKL02_17960: 50S ribosomal protein L14 [K02874]
* EKL02_17915: 50S ribosomal protein L15 [K02876]
* EKL02_17975: 50S ribosomal protein L16 [K02878]
* rplQ (EKL02_17875): 50S ribosomal protein L17 [K02879]
* EKL02_17930: 50S ribosomal protein L18 [K02881]
* EKL02_06070: 50S ribosomal protein L19 [K02884]
* EKL02_08425: 50S ribosomal protein L20 [K02887]
* rplU (EKL02_04530): 50S ribosomal protein L21 [K02888]
* EKL02_17985: 50S ribosomal protein L22 [K02890]
* EKL02_18000: 50S ribosomal protein L23 [K02892]
* EKL02_17955: 50S ribosomal protein L24 [K02895]
* EKL02_03830: 50S ribosomal protein L25/general stress protein Ctc [K02897]
* EKL02_04535: 50S ribosomal protein L27 [K02899]
* EKL02_14740: 50S ribosomal protein L28 [K02902]
* EKL02_17970: 50S ribosomal protein L29 [K02904]
* EKL02_17920: 50S ribosomal protein L30 [K02907]
* EKL02_06490: type
* EKL02_08630: 50S ribosomal protein L32 [K02911]
* rpmG (EKL02_14745): 50S ribosomal protein L33 [K02913]
* rpmH (EKL02_02365): 50S ribosomal protein L34 [K02914]
* EKL02_08420: 50S ribosomal protein L35 [K02916]
* EKL02_17900: 50S ribosomal protein L36 [K02919]
